BiGGr 562_28744: Cofactor and Prosthetic Group Biosynthesis (part 2 of 2)
Organism: Escherichia coli (genome 562.28744)
221 reactions and 187 genes.
The model file names no subsystems; reactions are grouped by the subsystem or pathway that their identifiers have in BiGG, VMH, KEGG or MetaCyc, so a group may be only a fragment of its pathway.

- NAD(1-) + pyridoxine 5'-phosphate(2-) -> hydron + NADH(2-) + pyridoxal 5'-phosphate(2-) in the cytosol. pyridoxine 5'-phosphate oxidase (anaerboic, no gene assigned.
- 1,4-dihydroxy-2-naphthoate + hydron + all-trans-octaprenyl diphosphate(3-) -> 2-demethylmenaquinol-8 + carbon dioxide + diphosphate(3-) in the cytosol. 1,4-dihydroxy-2-naphthoate octaprenyltransferase (EC 2.5.1.74), encoded by BEBKPJDD_04877.
- 2-demethylmenaquinol-8 + (S)-S-adenosyl-L-methionine -> S-adenosyl-L-homocysteine zwitterion + hydron + menaquinol-8 in the cytosol. S-adenosylmethione:2-demthylmenaquinole methyltransferase (menaquinone 8) (EC 2.1.1.163), encoded by BEBKPJDD_04979.
- Flavin adenine dinucleotide oxidized + hydron + NADPH(4-) -> FADH2(2-) + NADP(3-) in the cytosol. FAD reductase, encoded by BEBKPJDD_00797 and BEBKPJDD_00798.
- IscU with two bound [2Fe-2S] clusters + FADH2(2-) + 2 hydron -> Flavin adenine dinucleotide oxidized + IscU with bound [4Fe-4S] cluster in the cytosol. ISC [4Fe-4S] Reduction, encoded by BEBKPJDD_01155.
- IscU with bound [4Fe-4S] cluster + 4 hydron -> tetra-mu3-sulfido-tetrairon(2+) + IscU scaffold protein in the cytosol. ISC [4Fe-4S] Transfer, encoded by BEBKPJDD_01155 and BEBKPJDD_01156.
- 2 tetra-mu3-sulfido-tetrairon(2+) + hydrogen peroxide + 2 hydron -> 2 [3Fe-4S] damaged iron-sulfur cluster + 2 iron(3+) + 2 water in the cytosol. Iron-sulfur cluster damage (peroxide, spontaneous), spontaneous (no gene).
- [3Fe-4S] damaged iron-sulfur cluster + iron(2+) -> tetra-mu3-sulfido-tetrairon(2+) in the cytosol. Iron-sulfur cluster repair, encoded by BEBKPJDD_04506.
- 2 tetra-mu3-sulfido-tetrairon(2+) + 2 hydron + 2 nitric oxide -> 2 [3Fe-4S] damaged iron-sulfur cluster + 2 iron(3+) + water + dinitrogen oxide in the cytosol. Iron-sulfur cluster damage (nitrous oxide, spontaneous), spontaneous (no gene).
- [2Fe-1S] desulfurated iron-sulfur cluster + IscS with bound sulfur + IscU scaffold protein -> IscS sulfur acceptor protein + IscU with bound [2Fe-2S] cluster + 4 hydron in the cytosol. ISC [2Fe-2S] regeneration, encoded by BEBKPJDD_01155 and BEBKPJDD_01154.
- IscU with bound [2Fe-2S] cluster + 4 hydron -> di-mu-sulfido-diiron(2+) + IscU scaffold protein in the cytosol. ISC [2Fe-2S] Transfer, encoded by BEBKPJDD_01155 and BEBKPJDD_01156.
- 2 IscS with bound sulfur + IscU with bound [2Fe-2S] cluster + FADH2(2-) + 2 iron(2+) -> Flavin adenine dinucleotide oxidized + 2 IscS sulfur acceptor protein + IscU with two bound [2Fe-2S] clusters + 6 hydron in the cytosol. ISC [2Fe-2S] Synthesis II, encoded by BEBKPJDD_01154 and BEBKPJDD_01155.
- Malonyl-[acyl-carrier protein] + hydron + malonyl-CoA methyl ester(4-) -> 3-Oxo-glutaryl-[acyl-carrier protein] methyl ester + carbon dioxide + coenzyme A(4-) in the cytosol. 3-Oxo-glutaryl-[ACP] methyl ester synthase, encoded by BEBKPJDD_03071.
- 3-Oxo-glutaryl-[acyl-carrier protein] methyl ester + hydron + NADPH(4-) -> 3-Hydroxyglutaryl-[acyl-carrier protein] methyl ester + NADP(3-) in the cytosol. 3-Oxo-glutaryl-[ACP] methyl ester reductase, encoded by BEBKPJDD_03069.
- 3-Hydroxyglutaryl-[acyl-carrier protein] methyl ester -> Enoylglutaryl-[acyl-carrier protein] methyl ester + water in the cytosol. 3-Oxo-glutaryl-[ACP] methyl ester dehydratase, encoded by BEBKPJDD_04160.
- Enoylglutaryl-[acyl-carrier protein] methyl ester + hydron + NADPH(4-) -> Glutaryl-[acyl-carrier protein] methyl ester + NADP(3-) in the cytosol. Enoylglutaryl-[ACP] methyl ester reductase, encoded by BEBKPJDD_02775.
- Glutaryl-[acyl-carrier protein] methyl ester + Malonyl-[acyl-carrier protein] + hydron -> Acyl carrier protein + 3-Oxo-pimeloyl-[acyl-carrier protein] methyl ester + carbon dioxide in the cytosol. 3-Oxo-pimeloyl-[ACP] methyl ester synthase, encoded by BEBKPJDD_01478.
- 3-Oxo-pimeloyl-[acyl-carrier protein] methyl ester + hydron + NADPH(4-) -> 3-Hydroxypimeloyl-[acyl-carrier protein] methyl ester + NADP(3-) in the cytosol. 3-Oxo-pimeloyl-[ACP] methyl ester reductase, encoded by BEBKPJDD_03069.
- 3-Hydroxypimeloyl-[acyl-carrier protein] methyl ester -> Enoylpimeloyl-[acyl-carrier protein] methyl ester + water in the cytosol. 3-Oxo-pimeloyl-[ACP] methyl ester dehydratase, encoded by BEBKPJDD_04160.
- Enoylpimeloyl-[acyl-carrier protein] methyl ester + hydron + NADPH(4-) -> Pimeloyl-[acyl-carrier protein] methyl ester + NADP(3-) in the cytosol. Enoylpimeloyl-[ACP] methyl ester reductase, encoded by BEBKPJDD_02775.
- Pimeloyl-[acyl-carrier protein] methyl ester + water -> Pimeloyl-[acyl-carrier protein] + methanol in the cytosol. Pimeloyl-[ACP] methyl ester esterase, encoded by BEBKPJDD_00042.
- Pimeloyl-[acyl-carrier protein] + L-alanine -> (8S)-8-amino-7-oxononanoic acid zwitterion + Acyl carrier protein + carbon dioxide in the cytosol. 8-amino-7-oxononanoate synthase, encoded by BEBKPJDD_03514.
- (8S)-8-amino-7-oxononanoic acid zwitterion + (S)-S-adenosyl-L-methionine <-> S-adenosyl-4-methylthio-2-oxobutanoate + (7R,8S)-7,8-diammoniononanoate in the cytosol. adenosylmethionine-8-amino-7-oxononanoate transaminase (EC 2.6.1.62), encoded by BEBKPJDD_03516.
- ATP(4-) + carbon dioxide + (7R,8S)-7,8-diammoniononanoate -> ADP(3-) + (4R,5S)-dethiobiotin(1-) + 3 hydron + hydrogenphosphate in the cytosol. dethiobiotin synthase (EC 6.3.3.3), encoded by BEBKPJDD_03512.
- 3 hydron + 2 NADPH(4-) + 7-cyano-7-deazaguanine -> 2 NADP(3-) + 7-ammoniomethyl-7-deazaguanine in the cytosol. 7-cyano-7-deazaguanine reductase (EC 1.7.1.13), encoded by BEBKPJDD_04557.
- 5,6,7,8-tetrahydropterin-6-carboxylate + hydron -> 7-carboxylato-7-deazaguanine + ammonium in the cytosol. 7-deaza-7-carboxyguanine synthase (EC 4.3.99.3), no gene assigned.
- ATP(4-) + 7-carboxylato-7-deazaguanine + ammonium -> ADP(3-) + water + hydron + hydrogenphosphate + 7-cyano-7-deazaguanine in the cytosol. 7-cyano-7-carbaguanine synthase (EC 6.3.4.20), encoded by BEBKPJDD_03884.
- 7,8-dihydromonapterin + hydron + NADPH(4-) -> NADP(3-) + tetrahydromonapterin in the cytosol. Dihydromonapterin reductase, encoded by BEBKPJDD_02336.
- Octanoyl-ACP (n-C8:0ACP) + hydron -> Acyl carrier protein + Octanoate (protein bound) in the cytosol. Lipoyl(octanoyl) transferase, encoded by BEBKPJDD_03699.
- 2-oxoglutarate(2-) + hydron + isochorismate(2-) -> (1R,2S,5S,6S)-2-(3-carboxylatopropanoyl)-5-[(1-carboxylatovinyl)oxy]-6-hydroxycyclohex-3-ene-1-carboxylate + carbon dioxide in the cytosol. 2-succinyl-5-enolpyruvyl-6-hydroxy-3-cyclohexene-1-carboxylate synthase (EC 2.2.1.9), encoded by BEBKPJDD_01535.
- (1R,2S,5S,6S)-2-(3-carboxylatopropanoyl)-5-[(1-carboxylatovinyl)oxy]-6-hydroxycyclohex-3-ene-1-carboxylate -> (1R,6R)-2-(3-carboxylatopropanoyl)-6-hydroxycyclohexa-2,4-diene-1-carboxylate + pyruvate in the cytosol. 2-succinyl-6-hydroxy-2,4-cyclohexadiene 1-carboxylate synthase (EC 4.2.99.20), encoded by BEBKPJDD_01536.
- (1R,6R)-2-(3-carboxylatopropanoyl)-6-hydroxycyclohexa-2,4-diene-1-carboxylate -> water + 2-succinatobenzoate in the cytosol. O-succinylbenzoate-CoA synthase (EC 4.2.1.113), encoded by BEBKPJDD_01538.
- ATP(4-) + coenzyme A(4-) + 2-succinatobenzoate -> adenosine 5'-monophosphate(2-) + diphosphate(3-) + 4-(2-carboxyphenyl)-4-oxobutanoyl-CoA(5-) in the cytosol. o-succinylbenzoate-CoA ligase (EC 6.2.1.26), encoded by BEBKPJDD_01539.
- hydron + 4-(2-carboxyphenyl)-4-oxobutanoyl-CoA(5-) -> 1,4-dihydroxy-2-naphthoyl-CoA(4-) + water in the cytosol. 1,4-dihydroxy-2-napthoyl-CoA synthase, encoded by BEBKPJDD_01537.
- 1,4-dihydroxy-2-naphthoyl-CoA(4-) + water -> coenzyme A(4-) + 1,4-dihydroxy-2-naphthoate + hydron in the cytosol. 1,4-dihydroxy-2-napthoyl-CoA thioesterase, encoded by BEBKPJDD_02254.
- IscS with bound sulfur + ATP(4-) + dehydroglycinate + 1-deoxy-D-xylulose 5-phosphate(2-) + hydron + NADPH(4-) -> 4-methyl-5-(2-phosphonatooxyethyl)thiazole(2-) + IscS sulfur acceptor protein + adenosine 5'-monophosphate(2-) + carbon dioxide + 2 water + NADP(3-) + diphosphate(3-) in the cytosol. Thiazole phosphate synthesis, encoded by BEBKPJDD_03908 and BEBKPJDD_04815 and BEBKPJDD_01154 and BEBKPJDD_04812 and BEBKPJDD_04813.
- 5-methoxy-2-methyl-3-octaprenylhydroquinone + hydron + NADPH(4-) + dioxygen -> 3-demethylubiquinol-8 + water + NADP(3-) in the cytosol. 2-Octaprenyl-3-methyl-6-methoxy-1,4-benzoquinol hydroxylase (NADPHl), encoded by BEBKPJDD_03667.
- 2-octaprenylphenol + hydron + NADPH(4-) + dioxygen -> 3-(all-trans-octaprenyl)benzene-1,2-diol + water + NADP(3-) in the cytosol. 2-Octaprenylphenol hydroxylase (NADPH), encoded by BEBKPJDD_00635.
- ATP(4-) + hydron + octanoate -> Octanoate (protein bound) + adenosine 5'-monophosphate(2-) + diphosphate(3-) in the cytosol. Octanoate non-lipoylated apo domain ligase, encoded by BEBKPJDD_04351.
- L-alanine + pyridoxal 5'-phosphate(2-) -> pyridoxamine 5'-phosphate(1-) + pyruvate in the cytosol. alanine transaminase, encoded by BEBKPJDD_03411 or BEBKPJDD_01131.
- water + dioxygen + pyridoxamine 5'-phosphate(1-) -> hydrogen peroxide + ammonium + pyridoxal 5'-phosphate(2-) in the cytosol. pyridoxamine 5'-phosphate oxidase (EC 1.4.3.5), encoded by BEBKPJDD_02303.
- D-alanine + pyridoxal 5'-phosphate(2-) -> pyridoxamine 5'-phosphate(1-) + pyruvate in the cytosol. D-alanine transaminase, encoded by BEBKPJDD_01131 or BEBKPJDD_03411.
- water + pyridoxamine 5'-phosphate(1-) -> hydrogenphosphate + pyridoxaminium(1+) in the cytosol. hypothetical enyme (EC 3.1.3.74), no gene assigned.
- ATP(4-) + pyridoxaminium(1+) -> ADP(3-) + hydron + pyridoxamine 5'-phosphate(1-) in the cytosol. pyridoxamine kinase, encoded by BEBKPJDD_01261.
- water + pyridoxal 5'-phosphate(2-) -> hydrogenphosphate + pyridoxal in the cytosol. Pyridoxal 5-phosphate phosphatase (EC 3.1.3.74), encoded by BEBKPJDD_03882 or BEBKPJDD_04986 or BEBKPJDD_03569 or BEBKPJDD_03658.
- ATP(4-) + pyridoxal -> ADP(3-) + hydron + pyridoxal 5'-phosphate(2-) in the cytosol. pyridoxal kinase, encoded by BEBKPJDD_01261 or BEBKPJDD_02305.
- 5-amino-1-(5-phospho-D-ribosyl)imidazole + water + NAD(1-) -> 4-amino-2-methyl-5-phosphonatooxymethylpyrimidine(2-) + 2 formate + 3 hydron + NADH(2-) in the cytosol. 4-amino-2-methyl-5-phosphomethylpyrimidine synthetase, encoded by BEBKPJDD_04810.
- 4-amino-2-methyl-5-phosphonatooxymethylpyrimidine(2-) + ATP(4-) -> 4-amino-2-methyl-5-diphosphonatooxymethylpyrimidine(3-) + ADP(3-) in the cytosol. phosphomethylpyrimidine kinase (EC 2.7.4.7), encoded by BEBKPJDD_01725.
- 4-amino-2-methyl-5-diphosphonatooxymethylpyrimidine(3-) + water -> 4-amino-2-methyl-5-phosphonatooxymethylpyrimidine(2-) + hydron + hydrogenphosphate in the cytosol. 2-Methyl-4-amino-5-hydroxymethylpyrimidine diphosphatase, encoded by BEBKPJDD_03882 or BEBKPJDD_02965.
- water + pyridoxine 5'-phosphate(2-) -> hydrogenphosphate + pyridoxine in the cytosol. Pyridoxine 5-phosphate phosphatase (EC 3.1.3.74), encoded by BEBKPJDD_03569.
- ATP(4-) + pyridoxine -> ADP(3-) + hydron + pyridoxine 5'-phosphate(2-) in the cytosol. pyridoxine kinase (EC 2.7.1.35), encoded by BEBKPJDD_01261.
- dioxygen + pyridoxine 5'-phosphate(2-) -> hydrogen peroxide + pyridoxal 5'-phosphate(2-) in the cytosol. pyridoxine 5'-phosphate oxidase (EC 1.4.3.5), encoded by BEBKPJDD_02303.
- L-glutamate(1-) + (R)-3-hydroxy-2-oxo-4-(phosphonatoooxy)butanoate <-> 2-oxoglutarate(2-) + 4-(phosphonatooxy)-L-threonine(2-) in the cytosol. O-Phospho-4-hydroxy-L-threonine:2-oxoglutarate aminotransferase (EC 2.6.1.52), encoded by BEBKPJDD_03374.
- water + nicotinamide -> nicotinate + ammonium in the cytosol. nicotinamidase (EC 3.5.1.19), encoded by BEBKPJDD_02132.
- ATP(4-) + water + nicotinate + 5-O-phosphonato-alpha-D-ribofuranosyl diphosphate(5-) -> ADP(3-) + nicotinate D-ribonucleotide(2-) + hydrogenphosphate + diphosphate(3-) in the cytosol. nicotinic acid mononucleotide pyrophosphorylase (EC 6.3.4.21), encoded by BEBKPJDD_03350.
- ATP(4-) + (R)-pantothenate -> (R)-4'-phosphonatopantothenate(3-) + ADP(3-) + hydron in the cytosol. pantothenate kinase (EC 2.7.1.33), encoded by BEBKPJDD_04830.
- (R)-4'-phosphonatopantothenate(3-) + CTP(4-) + L-cysteine zwitterion -> N-[(R)-4-phosphonatopantothenoyl]-L-cysteinate(3-) + cytidine 5'-monophosphate(2-) + hydron + diphosphate(3-) in the cytosol. phosphopantothenate-cysteine ligase, encoded by BEBKPJDD_05185.
- SufSE sulfur acceptor complex + L-cysteine zwitterion -> SufSE with bound sulfur + L-alanine in the cytosol. SUF Cysteine desulfuration, encoded by BEBKPJDD_02260 and BEBKPJDD_02261.
- ATP(4-) + L-cysteine zwitterion + 1-deoxy-D-xylulose 5-phosphate(2-) + L-tyrosine -> p-hydroxybenzyl alcohol + 4-methyl-5-(2-phosphonatooxyethyl)thiazole(2-) + L-alanine + adenosine 5'-monophosphate(2-) + carbon dioxide + water + hydron + diphosphate(3-) in the cytosol. thiazole phosphate synthesis, encoded by BEBKPJDD_00343.
- ATP(4-) + 3'-dephospho-CoA(2-) -> 2'-(5-triphosphoribosyl)-3'-dephospho-CoA(6-) + adenine in the cytosol. triphosphoribosyl-dephospho-CoA synthase (EC 2.4.2.52), encoded by BEBKPJDD_03715.
- ATP(4-) + thiamine(1+) monophosphate(2-) -> ADP(3-) + thiamine(1+) diphosphate(3-) in the cytosol. thiamine-phosphate kinase (EC 2.7.4.16), encoded by BEBKPJDD_03915.
- water + thiamine(1+) diphosphate(3-) -> hydron + hydrogenphosphate + thiamine(1+) monophosphate(2-) in the cytosol. thiamin pyrophosphatase (EC 3.6.1, 3.6.1.-, 3.6.1.15), encoded by BEBKPJDD_02965.
- 4-amino-5-hydroxymethyl-2-methylpyrimidine + ATP(4-) -> 4-amino-2-methyl-5-phosphonatooxymethylpyrimidine(2-) + ADP(3-) + hydron in the cytosol. hydroxymethylpyrimidine kinase (ATP) (EC 2.7.1.49), encoded by BEBKPJDD_01725 or BEBKPJDD_01261.
- chorismate(2-) <-> isochorismate(2-) in the cytosol. isochorismate synthase (EC 5.4.4.2), encoded by BEBKPJDD_01534.
- water + isochorismate(2-) -> 2,3-dihydroxy-2,3-dihydrobenzoate + pyruvate in the cytosol. isochorismatase (EC 3.3.2.1), encoded by BEBKPJDD_03735.
- chorismate(2-) -> isochorismate(2-) in the cytosol. isochorismate synthase, encoded by BEBKPJDD_03737.
- chorismate(2-) + L-glutamine -> 4-amino-4-deoxychorismate(1-) + L-glutamate(1-) in the cytosol. 4-amino-4-deoxychorismate synthase (EC 2.6.1.85), encoded by BEBKPJDD_02094 and BEBKPJDD_00093.
- 4-amino-4-deoxychorismate(1-) -> 4-aminobenzoate + hydron + pyruvate in the cytosol. 4-aminobenzoate synthase (EC 4.1.3.38), encoded by BEBKPJDD_03066 or BEBKPJDD_04753.
- (2-amino-4-hydroxy-7,8-dihydropteridin-6-yl)methyl diphosphate(3-) + 4-aminobenzoate -> 7,8-dihydropteroate + diphosphate(3-) in the cytosol. dihydropteroate synthase (EC 2.5.1.15), encoded by BEBKPJDD_00268.
- ATP(4-) + 7,8-dihydropteroate + L-glutamate(1-) -> ADP(3-) + dihydrofolate(2-) + hydron + hydrogenphosphate in the cytosol. dihydrofolate synthase (EC 6.3.2.12, 6.3.2.17), encoded by BEBKPJDD_01486.
- N-(4-aminobenzoyl)-L-glutamate + water <-> 4-aminobenzoate + L-glutamate(1-) in the cytosol. p-aminobenzoyl-glutamate hydrolase, encoded by BEBKPJDD_02723 and BEBKPJDD_02722.
- ATP(4-) + L-cysteine zwitterion + L-glutamate(1-) -> ADP(3-) + L-gamma-glutamyl-L-cysteinate(1-) + hydron + hydrogenphosphate in the cytosol. gamma-glutamylcysteine synthetase (EC 6.3.2.2), encoded by BEBKPJDD_00883.
- ATP(4-) + L-gamma-glutamyl-L-cysteinate(1-) + glycine -> ADP(3-) + glutathionate(1-) + hydron + hydrogenphosphate in the cytosol. glutathione synthetase (EC 6.3.2.3), encoded by BEBKPJDD_00585.
- 5-(2-hydroxyethyl)-4-methylthiazole + ATP(4-) -> 4-methyl-5-(2-phosphonatooxyethyl)thiazole(2-) + ADP(3-) + hydron in the cytosol. hydroxyethylthiazole kinase, encoded by BEBKPJDD_01724.
- ATP(4-) + deamido-NAD(2-) + ammonium -> adenosine 5'-monophosphate(2-) + hydron + NAD(1-) + diphosphate(3-) in the cytosol. NAD synthase (nh3) (EC 6.3.1.5, 6.3.5.1), encoded by BEBKPJDD_02160.
- ATP(4-) + 1-deoxy-D-xylulose -> ADP(3-) + 1-deoxy-D-xylulose 5-phosphate(2-) + hydron in the cytosol. 1-Deoxy-D-xylulose kinase (EC 2.7.1), encoded by BEBKPJDD_05263.
- 3-methyl-2-oxobutanoate + water + (6R)-5,10-methylenetetrahydrofolate(2-) -> 2-dehydropantoate + (6S)-5,6,7,8-tetrahydrofolate(2-) in the cytosol. 3-methyl-2-oxobutanoate hydroxymethyltransferase (EC 2.1.2.11), encoded by BEBKPJDD_04206.
- ATP(4-) + thiamine(1+) -> ADP(3-) + hydron + thiamine(1+) monophosphate(2-) in the cytosol. thiamine kinase (EC 2.7.1.89), encoded by BEBKPJDD_03056.
- chorismate(2-) -> 4-hydroxybenzoate + pyruvate in the cytosol. Chorismate pyruvate lyase (EC 4.1.3.40), encoded by BEBKPJDD_04753 or BEBKPJDD_03066.
- L-aspartate(1-) + ubiquinone-8 -> hydron + iminoaspartate + ubiquinol-8 in the cytosol. L-aspartate oxidase, encoded by BEBKPJDD_01108.
- glycerone phosphate(2-) + iminoaspartate -> 2 water + hydrogenphosphate + quinolinate(2-) in the cytosol. quinolinate synthase (EC 2.5.1.72), encoded by BEBKPJDD_03585.
- L-aspartate(1-) + fumarate(2-) -> hydron + iminoaspartate + succinate(2-) in the cytosol. L-aspartate oxidase (EC 1.5.99), encoded by BEBKPJDD_01108.
- L-aspartate(1-) + menaquinone-8 -> hydron + iminoaspartate + menaquinol-8 in the cytosol. L-aspartate oxidase, encoded by BEBKPJDD_01108.
- L-aspartate(1-) + dioxygen -> hydrogen peroxide + hydron + iminoaspartate in the cytosol. L-aspartate oxidase (EC 1.4.3.16), encoded by BEBKPJDD_01108.
- N-(2,3-dihydroxybenzoyl)-L-serinate + water -> 2,3-dihydroxybenzoate + L-serine in the cytosol. 2,3-dihydroxybenzoylserine hydrolase, no gene assigned.
- glutathionate(1-) + water -> L-cysteinylglycine zwitterion + L-glutamate(1-) in the periplasm. glutathione hydralase (periplasmic) (EC 3.4.19, 3.4.19.13), encoded by BEBKPJDD_00008.
- (S)-S-adenosyl-L-methionine + malonyl-CoA(5-) -> S-adenosyl-L-homocysteine zwitterion + malonyl-CoA methyl ester(4-) in the cytosol. Malonyl-CoA methyltransferase, encoded by BEBKPJDD_03513.
- ATP(4-) + (R)-lipoic acid -> Lipoyl-AMP + diphosphate(3-) in the cytosol. Lipoate-ATP adenylate transferase, encoded by BEBKPJDD_04351.
- Lipoyl-AMP -> Lipoate (protein bound) + adenosine 5'-monophosphate(2-) in the cytosol. Lipoyl-adenylate protein ligase, encoded by BEBKPJDD_04351.
- (S)-S-adenosyl-L-methionine + NADPH(4-) + L-tyrosine -> 5'-deoxyadenosine + dehydroglycinate + hydron + L-methionine + NADP(3-) + p-cresol in the cytosol. tyrosine lyase (EC 4.1.99.19), encoded by BEBKPJDD_04814.
- (S)-S-adenosyl-L-methionine + prephenate(2-) -> S-adenosyl-S-carboxymethyl-L-homocysteine dizwitterion + water + keto-phenylpyruvate in the cytosol. carboxy-S-adenosyl-L-methionine synthase, encoded by BEBKPJDD_02020.
- FMN + water -> hydrogenphosphate + riboflavin in the periplasm. Acid phosphatase (FMN), encoded by BEBKPJDD_03947.
- preuroporphyrinogen(8-) -> water + uroporphyrinogen III(8-) in the cytosol. uroporphyrinogen-III synthase (EC 4.2.1.75), encoded by BEBKPJDD_05011.
- 2 (S)-S-adenosyl-L-methionine + uroporphyrinogen III(8-) -> 2 S-adenosyl-L-homocysteine zwitterion + hydron + precorrin-2(7-) in the cytosol. uroporphyrinogen methyltransferase (EC 2.1.1.107), encoded by BEBKPJDD_00085.
- 7,8-dihydroneopterin 3'-phosphate(2-) + water -> Dihydroneopterin + hydrogenphosphate in the cytosol. Dihydroneopterin monophosphate dephosphorylase, no gene assigned.
- Dihydroneopterin <-> 7,8-dihydromonapterin in the cytosol. Dihydroneopterin epimerase, encoded by BEBKPJDD_00402.
- Dihydroneopterin <-> 2-amino-6-(hydroxymethyl)-7,8-dihydropteridin-4-ol + (Z)-1,2-ethenediol in the cytosol. Dihydroneopterin aldolase reversible, encoded by BEBKPJDD_00402.
- 2-amino-6-(hydroxymethyl)-7,8-dihydropteridin-4-ol + ATP(4-) -> (2-amino-4-hydroxy-7,8-dihydropteridin-6-yl)methyl diphosphate(3-) + adenosine 5'-monophosphate(2-) + hydron in the cytosol. 6-hydroxymethyl-dihydropterin pyrophosphokinase, encoded by BEBKPJDD_04197.
- GTP(4-) + 3 water -> 2,5-diamino-6-(1-D-ribosylamino)pyrimidin-4(3H)-one 5'-phosphate(2-) + formate + 2 hydron + diphosphate(3-) in the cytosol. GTP cyclohydrolase II (25drapp) (EC 3.5.4.25), encoded by BEBKPJDD_02791.
- ATP(4-) + GTP(4-) -> adenosine 5'-monophosphate(2-) + guanosine 3'-diphosphate 5'-triphosphate(7-) + hydron in the cytosol. GTP diphosphokinase (EC 2.7.6.5), encoded by BEBKPJDD_00777.
- guanosine 3'-diphosphate 5'-triphosphate(7-) + water -> hydron + hydrogenphosphate + guanosine 3',5'-bis(diphosphate)(6-) in the cytosol. guanosine-5'-triphosphate,3'-diphosphate diphosphatase (EC 3.6.1.11, 3.6.1.40), encoded by BEBKPJDD_05037.
- water + guanosine 3',5'-bis(diphosphate)(6-) -> GDP(3-) + diphosphate(3-) in the cytosol. guanosine-3',5'-bis(diphosphate) 3'-diphosphatase (EC 3.1.7.2), encoded by BEBKPJDD_05174.
- ATP(4-) + GDP(3-) -> adenosine 5'-monophosphate(2-) + hydron + guanosine 3',5'-bis(diphosphate)(6-) in the cytosol. GDP diphosphokinase (EC 2.7.6.5), encoded by BEBKPJDD_00777 or BEBKPJDD_05174.
- guanosine 3'-diphosphate 5'-triphosphate(7-) + water -> GTP(4-) + diphosphate(3-) in the cytosol. guanosine 3'-diphosphate 5'-triphosphate 3'-diphosphatase (EC 3.1.7.2), encoded by BEBKPJDD_05174.
- GTP(4-) + water -> 7,8-dihydroneopterin 3'-triphosphate(4-) + formate + hydron in the cytosol. GTP cyclohydrolase I (EC 3.5.4.16), encoded by BEBKPJDD_01673.
- 7,8-dihydroneopterin 3'-triphosphate(4-) + water -> 7,8-dihydroneopterin 3'-phosphate(2-) + hydron + diphosphate(3-) in the cytosol. Dihydroneopterin triphosphate pyrophosphatase (EC 3.6.1.67), encoded by BEBKPJDD_02025 or BEBKPJDD_04239.
- 7,8-dihydroneopterin 3'-triphosphate(4-) <-> 7,8-dihydromonapterin 3-triphosphate(4-) in the cytosol. dihydroneopterin triphosphate 2'-epimerase (EC 5.1.99.), encoded by BEBKPJDD_01498.
- 7,8-dihydroneopterin 3'-triphosphate(4-) + water -> acetaldehyde + 5,6,7,8-tetrahydropterin-6-carboxylate + hydron + triphosphate(4-) in the cytosol. 6-carboxy-5,6,7,8-tetrahydropterin synthase (EC 4.1.2.50), encoded by BEBKPJDD_00796.
- GTP(4-) + water -> Cyclic pyranopterin monophosphate + diphosphate(3-) in the cytosol. Cyclic pyranopterin monophosphate synthase, encoded by BEBKPJDD_03507 and BEBKPJDD_03509.
- water + NMN(-) -> ammonium + nicotinate D-ribonucleotide(2-) in the cytosol. nicotinamide-nucleotide amidase (EC 3.5.1.42), encoded by BEBKPJDD_00870.
- water + 4 porphobilinogen(1-) -> preuroporphyrinogen(8-) + 4 ammonium in the cytosol. hydroxymethylbilane synthase (EC 2.5.1.61, 4.3.1.8), encoded by BEBKPJDD_05010.
- water + NMN(-) -> hydron + nicotinamide + D-ribofuranose 5-phosphate(2-) in the cytosol. NMN nucleosidase (EC 3.2.2.14), no gene assigned.